iAN1128_hydrogen (SBGlab/PROMICON): Alanine, aspartate and glutamate metabolism
Organism: an organism or community that the file does not name
12 reactions and 18 genes.
The model file names no subsystems; reactions are grouped by the subsystem or pathway that their identifiers have in BiGG, VMH, KEGG or MetaCyc, so a group may be only a fragment of its pathway.

reaction | equation | compartment | EC | gene rule | PMID
L-CitrullineL-aspartate ligase (AMP-forming) | ATP + L-Citrulline + L-Aspartate <-> Diphosphate + AMP + N-(L-Arginino)succinate + H | cytosol | - | RPA0392 | -
N-(L-Argininosuccinate) arginie-lyase | N-(L-Arginino)succinate <-> L-Arginine + Fumarate | cytosol | - | RPA4743 | -
L-Aspartic acidoxygen oxidoreductase (deaminating) | L-Aspartate + H2O + Oxygen -> H2O2 + Oxaloacetate + NH3 | cytosol | - | RPA1054 | -
L-Aspartate2-oxoglutarate aminotransferase | 2-Oxoglutarate + L-Aspartate <-> Oxaloacetate + L-Glutamate | cytosol | - | RPA4331 | -
L-GlutamineD-fructose-6-phosphate aminotransferase (hexose | D-Fructose6-phosphate + L-Glutamine <-> D-Glucosamine6-phosphate + L-Glutamate | cytosol | - | RPA2660 | -
L-Glutamateammonia ligase (ADP-forming) | ATP + L-Glutamate + NH3 -> ADP + L-Glutamine + H + Orthophosphate | cytosol | - | RPA0984 or RPA1401 or RPA2967 or RPA4209 | -
L-Glutamine amidohydrolase | L-Glutamine + H2O -> L-Glutamate + NH3 | cytosol | - | RPA4211 | -
L-GlutamateNADP+ oxidoreductase (transaminating) | NADP + 2 L-Glutamate <-> NADPH + 2-Oxoglutarate + L-Glutamine + H | cytosol | - | (RPA0891 and RPA0892) or (RPA0891 and RPA4722) | -
4-Aminobutanoate2-oxoglutarate aminotransferase | 4-Aminobutanoate + 2-Oxoglutarate <-> Succinatesemialdehyde + L-Glutamate | cytosol | - | RPA2323 | -
Succinate-semialdehydeNADP+ oxidoreductase | NADP + Succinatesemialdehyde + H2O <-> NADPH + 2 H + Succinate | cytosol | - | RPA0461 or RPA2324 | -
L-aspartate:L-glutamine amido-ligase (AMP-forming) | ATP + L-Aspartate + L-Glutamine + H2O -> Diphosphate + AMP + L-Asparagine + L-Glutamate + H | cytosol | - | gapfilled | -
L-Alanine:glyoxylate aminotransferase | L-Alanine + Glyoxylate -> Glycine + Pyruvate | cytosol | - | RPA0789 | -